One subsystem of Path2Models BMID000000141220, a genome-scale metabolic model of Escherichia coli O81 (strain ED1a): 31 reactions and 50 genes.
The model assigns no subsystems; reactions are grouped by the KEGG pathway of their KEGG reaction, so a group may be only a fragment of its pathway. Arrows are two-way because the pipeline did not curate directions.

1. CDP-diacylglycerol:L-serine 3-phosphatidyltransferase, EC 2.7.8.8
   H(+) + CMP + 3-sn-phosphatidyl-L-serine <=> a CDP-diacylglycerol + L-serine  (intracellular)
   Genes: ECED1_3017 or MetaCyc_GJCU_3054_MONOMER

2. CTP:phosphatidate cytidyltransferase, EC 2.7.7.41
   H(+) + diphosphate(3-) + a CDP-diacylglycerol <=> H(+) + a 1,2-diacylglycerol-3-phosphate + CTP(3-)  (intracellular)
   Genes: ECED1_0181 or MetaCyc_GJCU_183_MONOMER

3. acyl-CoA:1-acyl-sn-glycerol-3-phosphate 2-O-acyltransferase, EC 2.3.1.51
   a 1,2-diacylglycerol-3-phosphate + CoA <=> 1-acyl-sn-glycerol 3-phosphate + acyl-CoA  (intracellular)
   Genes: ECED1_3676 or MetaCyc_GJCU_3718_MONOMER

4. acyl-CoA:sn-glycerol-3-phosphate 1-O-acyltransferase, EC 2.3.1.15
   CoA + 1-acyl-sn-glycerol 3-phosphate <=> acyl-CoA + sn-glycerol 3-phosphate(2-)  (intracellular)
   Genes: ECED1_1233 or ECED1_3728 or ECED1_4756 or MetaCyc_GJCU_1256_MONOMER or MetaCyc_GJCU_3772_MONOMER or MetaCyc_GJCU_4804_MONOMER

5. sn-Glycero-3-phosphoethanolamine glycerophosphohydrolase, EC 3.1.4.2, 3.1.4.46
   H2O + sn-glycero-3-phosphoethanolamine zwitterion <=> H(+) + ethanolamine + sn-glycerol 3-phosphate(2-)  (intracellular)
   Genes: ECED1_2704 or ECED1_4122

6. ethanolamine ammonia-lyase (acetaldehyde-forming), EC 4.3.1.7
   NH4(+) + acetaldehyde <=> ethanolamine  (intracellular)
   Genes: ECED1_2882 or ECED1_2883 or ECED1_2884 or MetaCyc_GJCU_2919_MONOMER or MetaCyc_GJCU_2920_MONOMER

7. L-1-phosphatidylethanolamine:L-serine phosphatidyltransferase, EC 2.7.8.29
   ethanolamine + 3-sn-phosphatidyl-L-serine <=> sn-glycero-3-phosphoethanolamine zwitterion + L-serine  (intracellular)
   Genes: ECED1_4947

8. Phosphatidylethanolamine 2-acylhydrolase, EC 3.1.1.4
   H2O + sn-glycero-3-phosphoethanolamine zwitterion <=> H(+) + fatty acid anion + 1-acyl-sn-glycero-3-phosphoethanolamine  (intracellular)
   Genes: ECED1_4506

9. Phosphatidylcholine 1-acylhydrolase, EC 3.1.1.32
   H(+) + 2-acylglycerophosphocholine + fatty acid anion <=> H(+) + a 1,2-diacyl-sn-glycero-3-phosphocholine + H2O  (intracellular)
   Genes: ECED1_4506 or MetaCyc_GJCU_4552_MONOMER

10. Phosphatidylcholine 2-acylhydrolase, EC 3.1.1.4
   H(+) + fatty acid anion + 1-acylglycerophosphocholine <=> H(+) + a 1,2-diacyl-sn-glycero-3-phosphocholine + H2O  (intracellular)
   Genes: ECED1_4506

11. Phosphatidylserine 1-acylhydrolase, EC 3.1.1.32
   H2O + 3-sn-phosphatidyl-L-serine <=> 2-acyl-sn-glycero-3-phosphoserine + fatty acid anion  (intracellular)
   Genes: ECED1_4506

12. Phosphatidylethanolamine 1-acylhydrolase, EC 3.1.1.32
   H2O + sn-glycero-3-phosphoethanolamine zwitterion <=> H(+) + fatty acid anion + 2-acyl-sn-glycero-3-phosphoethanolamine  (intracellular)
   Genes: ECED1_4506 or MetaCyc_GJCU_4552_MONOMER

13. 1-Acyl-sn-glycero-3-phosphoethanolamine aldehydohydrolase, EC 3.1.1.5
   H2O + 1-acyl-sn-glycero-3-phosphoethanolamine <=> H(+) + sn-glycero-3-phosphoethanolamine zwitterion + fatty acid anion  (intracellular)
   Genes: ECED1_4510

14. L-2-Lysophosphatidylethanolamine aldehydohydrolase, EC 3.1.1.5
   H2O + 2-acyl-sn-glycero-3-phosphoethanolamine <=> sn-glycero-3-phosphoethanolamine zwitterion + fatty acid anion  (intracellular)
   Genes: ECED1_4510

15. R02744, EC 3.1.1.5
   H2O + 2-acylglycerophosphocholine <=> H(+) + L-alpha-glycerophosphocholine + fatty acid anion  (intracellular)
   Genes: ECED1_4510 or MetaCyc_GJCU_525_MONOMER or MetaCyc_GJCU_4556_MONOMER

16. 1-Acyl-sn-glycero-3-phosphocholine acylhydrolase, EC 3.1.1.4, 3.1.1.5
   H2O + 1-acylglycerophosphocholine <=> L-alpha-glycerophosphocholine + fatty acid anion  (intracellular)
   Genes: ECED1_4510

17. sn-Glycero-3-phosphocholine glycerophosphohydrolase, EC 3.1.4.2, 3.1.4.46
   H2O + L-alpha-glycerophosphocholine <=> H(+) + sn-glycerol 3-phosphate(2-) + choline  (intracellular)
   Genes: ECED1_2704 or ECED1_4122

18. sn-Glycerol-3-phosphate:NAD+ 2-oxidoreductase, EC 1.1.1.261, 1.1.1.8, 1.1.1.94
   H(+) + NADH(2-) + glycerone phosphate <=> sn-glycerol 3-phosphate(2-) + NAD(+)  (intracellular)
   Genes: ECED1_4294

19. sn-Glycerol-3-phosphate:NADP+ 2-oxidoreductase, EC 1.1.1.261, 1.1.1.94
   H(+) + NADPH + glycerone phosphate <=> NADP(+) + sn-glycerol 3-phosphate(2-)  (intracellular)
   Genes: ECED1_4294 or MetaCyc_GJCU_4338_MONOMER

20. sn-Glycerol-3-phosphate:(acceptor) 2-oxidoreductase, EC 1.1.5.3, 1.1.99.5
   H(+) + sn-glycerol 3-phosphate(2-) + FAD <=> H(+) + FADH2 + glycerone phosphate  (intracellular)
   Genes: ECED1_2706 or ECED1_2707 or ECED1_2708 or ECED1_4086

21. Phosphatidylglycerophosphate phosphohydrolase, EC 3.1.3.27
   H2O + 3-(3-sn-phosphatidyl)-sn-glycerol 1-phosphate <=> sn-glycerol 3-phosphate(2-) + phosphate  (intracellular)
   Genes: ECED1_0441 or ECED1_1488 or MetaCyc_GJCU_442_MONOMER or MetaCyc_GJCU_1512_MONOMER

22. CTP:sn-glycerol-3-phosphate cytidylyltransferase, EC 2.7.7.39
   H(+) + diphosphate(3-) + CDP-glycerol(2-) <=> H(+) + CTP(3-) + sn-glycerol 3-phosphate(2-)  (intracellular)
   Genes: ECED1_2385 or MetaCyc_GJCU_2415_MONOMER

23. CTP:1,2-diacyl-sn-glycerol 3-phosphotransferase, EC 2.7.1.174
   H(+) + a 1,2-diacylglycerol-3-phosphate + CDP <=> 1,2-diacyl-sn-glycerol + CTP(3-)  (intracellular)
   Genes: ECED1_4757

24. ATP:1,2-diacylglycerol 3-phosphotransferase, EC 2.7.1.107
   H(+) + a 1,2-diacylglycerol-3-phosphate + ADP <=> ATP + 1,2-diacyl-sn-glycerol  (intracellular)
   Genes: ECED1_4757 or MetaCyc_GJCU_4805_MONOMER

25. 1,2-diacyl-sn-glycerol 3-phosphate phosphohydrolase, EC 3.1.3.4, 3.1.3.81
   1,2-diacyl-sn-glycerol + phosphate <=> a 1,2-diacylglycerol-3-phosphate + H2O  (intracellular)
   Genes: ECED1_4757

26. CDP-diacylglycerol phosphatidylhydrolase, EC 3.6.1.26
   H2O + a CDP-diacylglycerol <=> 2 H(+) + a 1,2-diacylglycerol-3-phosphate + CMP  (intracellular)
   Genes: ECED1_4620 or MetaCyc_GJCU_4664_MONOMER

27. CDP-diacylglycerol:sn-glycerol-3-phosphate 3-phosphatidyltransferase, EC 2.7.8.5
   H(+) + CMP + 3-(3-sn-phosphatidyl)-sn-glycerol 1-phosphate <=> a CDP-diacylglycerol + sn-glycerol 3-phosphate(2-)  (intracellular)
   Genes: ECED1_2177 or MetaCyc_GJCU_2204_MONOMER

28. CDP-diacylglycerol:phosphatidylglycerol 3-phosphatidyltransferase, EC 2.7.8.-, 2.7.8.5
   H(+) + CMP + a cardiolipin <=> a CDP-diacylglycerol + sn-glycerol 3-phosphate(2-)  (intracellular)
   Genes: ECED1_0754 or ECED1_1401 or MetaCyc_GJCU_1426_MONOMER

29. R07390, EC 2.7.8.-
   alditol + a cardiolipin <=> 2 sn-glycerol 3-phosphate(2-)  (intracellular)
   Genes: ECED1_0754 or ECED1_1401 or MetaCyc_GJCU_770_MONOMER or MetaCyc_GJCU_1426_MONOMER

30. Phsophatidyl-L-serine carboxy-lyase, EC 4.1.1.65
   H(+) + 3-sn-phosphatidyl-L-serine <=> CO(2) + sn-glycero-3-phosphoethanolamine zwitterion  (intracellular)
   Genes: ECED1_4947 or MetaCyc_GJCU_4992_MONOMER

31. 2-Acyl-sn-glycero-3-phosphoethanolamine O-acyltransferase, EC 2.3.1.40
   2-acyl-sn-glycero-3-phosphoethanolamine + acyl-[acyl-carrier protein] <=> sn-glycero-3-phosphoethanolamine zwitterion + holo-[acyl-carrier protein]  (intracellular)
   Genes: ECED1_3292 or MetaCyc_GJCU_3335_MONOMER

Genes: ECED1_3017, MetaCyc_GJCU_3054_MONOMER, ECED1_3676, MetaCyc_GJCU_3718_MONOMER, ECED1_1233, ECED1_3728, ECED1_4756, MetaCyc_GJCU_1256_MONOMER, MetaCyc_GJCU_3772_MONOMER, MetaCyc_GJCU_4804_MONOMER, ECED1_4757, MetaCyc_GJCU_4805_MONOMER, ECED1_4506, MetaCyc_GJCU_4552_MONOMER, ECED1_2704, ECED1_4122, ECED1_4294, MetaCyc_GJCU_4338_MONOMER, ECED1_2706, ECED1_2707, ECED1_2708, ECED1_4086, ECED1_2882, ECED1_2883, ECED1_2884, MetaCyc_GJCU_2919_MONOMER, MetaCyc_GJCU_2920_MONOMER, ECED1_0441, ECED1_1488, MetaCyc_GJCU_442_MONOMER, MetaCyc_GJCU_1512_MONOMER, ECED1_4510, ECED1_0181, MetaCyc_GJCU_183_MONOMER, ECED1_2385, MetaCyc_GJCU_2415_MONOMER, MetaCyc_GJCU_525_MONOMER, MetaCyc_GJCU_4556_MONOMER, ECED1_4947, MetaCyc_GJCU_4992_MONOMER, ECED1_3292, MetaCyc_GJCU_3335_MONOMER, ECED1_4620, MetaCyc_GJCU_4664_MONOMER, ECED1_2177, MetaCyc_GJCU_2204_MONOMER, ECED1_0754, ECED1_1401, MetaCyc_GJCU_1426_MONOMER, MetaCyc_GJCU_770_MONOMER

Subsystem: Glycerophospholipid metabolism